# De Novo Triacylglycerol Biosynthesis TG(i-22:0/i-16:0/a-21:0) (SMP0149240)

Organism: Mus musculus
Category: Metabolite Pathway / Metabolic

## Description
A triglyceride (TG, triacylglycerol, TAG, or triacylglyceride) is an ester derived from glycerol and three fatty acids. Triglycerides are the main constituents of body fat in humans and other animals, as well as vegetable fat. They are also present in the blood to enable the bidirectional transference of adipose fat and blood glucose from the liver, and are a major component of human skin oils. (Wikipedia) De novo biosynthesis of triglycerides is also known as the phosphatidic acid pathway, and it is mainly associated with the liver and adipose tissue. All membrane-localized enzymes are coloured dark green in the image. First, dihydroxyacetone phosphate (or glycerone phosphate) from glycolysis is used by the cytosolic enzyme glycerol-3-phosphate dehydrogenase [NAD(+)] to synthesize sn-glycerol 3-phosphate. Second, the mitochondrial outer membrane enzyme glycerol-3-phosphate acyltransferase esterifies an acyl-group to the sn-1 position of sn-glycerol 3-phosphate to form 1-acyl-sn-glycerol 3-phosphate (lysophosphatidic acid or LPA). The next three steps are localized to the endoplasmic reticulum membrane. The enzyme 1-acyl-sn-glycerol-3-phosphate acyltransferase converts LPA into phosphatidic acid (1,2-diacyl-sn-glycerol 3-phosphate) by esterifying an acyl-group to the sn-2 position of the glycerol backbone. Next, magnesium-dependent phosphatidate phosphatase catalyzes the conversion of phosphatidic acid into diacylglycerol. Last, the enzyme diacylglycerol O-acyltransferase synthesizes triacylglycerol from diacylglycerol and a fatty acyl-CoA.

## Proteins
Glycerol-3-phosphate dehydrogenase [NAD(+)], cytoplasmic (Gpd1, P13707)

## Metabolites
Anteisoheneicosanoyl-CoA; Coenzyme A; DG(i-22:0/i-16:0/0:0); Dihydroxyacetone phosphate; Glycerol 3-phosphate; Hydrogen Ion; Isodocosanoyl-CoA; Isohexadecanoyl-CoA; LysoPA(i-22:0/0:0); NAD; NADH; PA(i-22:0/i-16:0); Phosphate; TG(i-22:0/i-16:0/a-21:0); Water

## Reactions among these elements
1. Dihydroxyacetone phosphate + NADH => Glycerol 3-phosphate + NAD; catalyst: Glycerol-3-phosphate dehydrogenase [NAD(+)], cytoplasmic (Gpd1)
2. Isodocosanoyl-CoA + Glycerol 3-phosphate => Coenzyme A + LysoPA(i-22:0/0:0); catalyst: Glycerol-3-phosphate acyltransferase (Gpam)
3. LysoPA(i-22:0/0:0) + Isohexadecanoyl-CoA => Coenzyme A + PA(i-22:0/i-16:0); catalyst: 1-Acyl-sn-glycerol-3-phosphate acyltransferase (Agpat2)
4. PA(i-22:0/i-16:0) + Water => DG(i-22:0/i-16:0/0:0) + Phosphate; catalyst: Phosphatidate phosphatase (Lpin1)
5. DG(i-22:0/i-16:0/0:0) + Anteisoheneicosanoyl-CoA => TG(i-22:0/i-16:0/a-21:0) + Coenzyme A; catalyst: Diacylglycerol O-acyltransferase

## References
PMID 3027100, PMID 3755721, PMID 3015943, PMID 1721057, PMID 16682971, PMID 16141072, PMID 9299423, PMID 14656967, PMID 15367102, PMID 11792863, PMID 11138012, PMID 9789033